Model Exported from COBRA Toolbox (jensenlab/BacterAI): genome-scale metabolic model of an organism or community that the file does not name
File iSMUv01_CDM_13.xml in the GitHub repository jensenlab/BacterAI.

The model has 651 reactions, 534 metabolites and 509 genes. Metabolites by compartment: cytosol 430, extracellular space 104.
The model file names no subsystems; reactions are grouped by the subsystem or pathway that their identifiers have in BiGG, VMH, KEGG or MetaCyc, so a group may be only a fragment of its pathway.

Subsystems (reactions, genes):
- Transport: 108, 122
- Exchange and demand reactions: 84, 0
- Reactions with no subsystem: 46, 46
- Pyrimidine metabolism: 45, 29
- Purine metabolism: 42, 41
- Fatty acid biosynthesis: 36, 13
- Galactose metabolism: 18, 13
- Starch and sucrose metabolism: 18, 18
- Phenylalanine, tyrosine and tryptophan biosynthesis: 15, 17
- Cysteine and methionine metabolism: 13, 13
- Glycolysis / Gluconeogenesis: 12, 13
- Glycine, serine and threonine metabolism: 12, 12
- One carbon pool by folate: 12, 6
- Valine, leucine and isoleucine biosynthesis: 12, 9
- Arginine and proline metabolism: 11, 10
- Alanine, aspartate and glutamate metabolism: 11, 11
- Folate biosynthesis: 11, 10
- Terpenoid backbone biosynthesis: 9, 7
- Amino sugar and nucleotide sugar metabolism: 8, 8
- Pentose phosphate pathway: 8, 9
- Histidine metabolism: 8, 10
- Peptidoglycan biosynthesis: 8, 9
- Lysine biosynthesis: 7, 7
- Pantothenate and CoA biosynthesis: 6, 7
- Nicotinate and nicotinamide metabolism: 6, 7
- Pyruvate metabolism: 6, 5
- Glutathione metabolism: 5, 7
- Streptomycin biosynthesis: 5, 5
- Citrate cycle (TCA cycle): 5, 4
- Glycerophospholipid metabolism: 5, 6
- Butanoate metabolism: 5, 3
- Pentose and glucuronate interconversions: 4, 4
- Aminoacyl-tRNA biosynthesis: 4, 4
- D-Glutamine and D-glutamate metabolism: 3, 3
- Thiamine metabolism: 3, 2
- Glycerolipid metabolism: 3, 4
- Valine, leucine and isoleucine degradation: 3, 1
- Fructose and mannose metabolism: 3, 4
- Methane metabolism: 3, 3
- Vitamin B6 metabolism: 3, 2
- Riboflavin metabolism: 2, 1
- Phenylalanine metabolism: 2, 2
- Taurine and hypotaurine metabolism: 2, 2
- D-Alanine metabolism: 2, 2
- Sulfur metabolism: 2, 2
- acetoin degradation: 2, 4
- (aminomethyl)phosphonate degradation: 1, 1
- Ubiquinone and other terpenoid-quinone biosynthesis: 1, 1
- pyruvate fermentation to acetate and lactate I: 1, 4
- Carbon fixation in photosynthetic organisms: 1, 1
- Synthesis and degradation of ketone bodies: 1, 1
- superpathway of branched chain amino acid biosynthesis: 1, 1
- superpathway of chorismate metabolism: 1, 1
- Ascorbate and aldarate metabolism: 1, 1
- Butirosin and neomycin biosynthesis: 1, 1
- Nitrogen metabolism: 1, 2
- Fatty Acid Degradation: 1, 1
- superoxide radicals degradation: 1, 1
- Biomass and maintenance functions: 1, 0